AGORA2 Staphylococcus aureus A8796: Terpenoid backbone biosynthesis
Organism: Staphylococcus aureus A8796
8 reactions and 5 genes.

1. 1-deoxy-D-xylulose 5-phosphate synthase, EC 4.1.3.37
   Glyceraldehyde 3-phosphate + H+ + Pyruvate => CO2 + 1-deoxy-D-xylulose 5-phosphate  (cytosol)
   MetaNetX MNXR55306

2. geranylgeranyltranstransferase, EC 2.5.1.81
   2-trans,6-trans,10-trans-geranylgeranyl diphosphate(3-) + Isopentenyl diphosphate => all-trans-Pentaprenyl diphosphate + Diphosphate  (cytosol)
   Genes: SLAG_RS07845 or SLAG_RS07855
   MetaNetX MNXR71442

3. trans-pentaprenyltranstransferase, EC 2.5.1.90
   Isopentenyl diphosphate + all-trans-Pentaprenyl diphosphate => all-trans-Hexaprenyl diphosphate + Diphosphate  (cytosol)
   Genes: SLAG_RS07845 or SLAG_RS07855
   MetaNetX MNXR74519

4. trans-hexaprenyltranstransferase, EC 2.5.1.30
   all-trans-Hexaprenyl diphosphate + Isopentenyl diphosphate => all-trans-Heptaprenyl diphosphate + Diphosphate  (cytosol)
   Genes: SLAG_RS07855 and SLAG_RS07845
   MetaNetX MNXR69238

5. all-trans-Heptaprenyltransferase, EC 2.5.1.90
   all-trans-Heptaprenyl diphosphate + Isopentenyl diphosphate => all-trans-Octaprenyl diphosphate + Diphosphate  (cytosol)
   MetaNetX MNXR74518

6. 2-C-methyl-D-erythritol 4-phosphate cytidylyltransferase, EC 2.7.7.60
   2-C-methyl-D-erythritol 4-phosphate + CTP + H+ => 4-(cytidine 5-diphospho)-2-C-methyl-D-erythritol + Diphosphate  (cytosol)
   Genes: SLAG_RS08985 or SLAG_RS08965
   MetaNetX MNXR69431

7. 4-(cytidine 5-diphospho)-2-C-methyl-D-erythritol kinase, EC 2.7.1.148
   4-(cytidine 5-diphospho)-2-C-methyl-D-erythritol + ATP => 2-phospho-4-(cytidine 5-diphospho)-2-C-methyl-D-erythritol + ADP + H+  (cytosol)
   Genes: SLAG_RS16900
   MetaNetX MNXR1102

8. prenyl transferase, EC 2.5.1.30
   Farnesyl diphosphate + 4 Isopentenyl diphosphate => all-trans-Heptaprenyl diphosphate + 4 Diphosphate  (cytosol)